One subsystem of AGORA2 Escherichia coli KTE97, a genome-scale metabolic model of Escherichia coli KTE97, version 2.01: 1137 reactions (part 5 of 5).

920. SKF 104557  (N-Despropyl Ropinirole) diffusion extracellular to periplasm
   SKF 104557 (N-Despropyl Ropinirole) [extracellular space] <=> SKF 104557 (N-Despropyl Ropinirole) [periplasm]

921. SKF 96990 Glucuronide diffusion extracellular to periplasm
   SKF 96990 Glucuronide [extracellular space] <=> SKF 96990 Glucuronide [periplasm]

922. Glucuronate transport in via proton symport SKF 96990 Glucuronide, periplasmatic
   H+ [periplasm] + SKF 96990 Glucuronide [periplasm] => H+ [cytosol] + SKF 96990 Glucuronide [cytosol]

923. beta-glucuronidase reaction product export SKF 96990, periplasmatic
   SKF 96990 [cytosol] => SKF 96990 [periplasm]

924. SKF 96990 diffusion extracellular to periplasm
   SKF 96990 [extracellular space] <=> SKF 96990 [periplasm]

925. SKF 89124 Glucuronide diffusion extracellular to periplasm
   SKF 89124 Glucuronide [extracellular space] <=> SKF 89124 Glucuronide [periplasm]

926. Glucuronate transport in via proton symport SKF 89124 Glucuronide, periplasmatic
   H+ [periplasm] + SKF 89124 Glucuronide [periplasm] => H+ [cytosol] + SKF 89124 Glucuronide [cytosol]

927. beta-glucuronidase reaction product export Hydroxy Ropinirole, periplasmatic
   Hydroxy Ropinirole [cytosol] => Hydroxy Ropinirole [periplasm]

928. Hydroxy Ropinirole diffusion extracellular to periplasm
   Hydroxy Ropinirole [extracellular space] <=> Hydroxy Ropinirole [periplasm]

929. rosuvastatin-glucuronide diffusion extracellular to periplasm
   rosuvastatin-glucuronide [extracellular space] <=> rosuvastatin-glucuronide [periplasm]

930. Glucuronate transport in via proton symport rosuvastatin-glucuronide, periplasmatic
   H+ [periplasm] + rosuvastatin-glucuronide [periplasm] => H+ [cytosol] + rosuvastatin-glucuronide [cytosol]

931. beta-glucuronidase reaction product export rosuvastatin, periplasmatic
   rosuvastatin [cytosol] => rosuvastatin [periplasm]

932. rosuvastatin diffusion extracellular to periplasm
   rosuvastatin [extracellular space] <=> rosuvastatin [periplasm]

933. R-6-Hydroxywarfarin Glucuronate diffusion extracellular to periplasm
   R-6-Hydroxywarfarin Glucuronate [extracellular space] <=> R-6-Hydroxywarfarin Glucuronate [periplasm]

934. Glucuronate transport in via proton symport R-6-Hydroxywarfarin Glucuronate, periplasmatic
   R-6-Hydroxywarfarin Glucuronate [periplasm] + H+ [periplasm] => R-6-Hydroxywarfarin Glucuronate [cytosol] + H+ [cytosol]

935. beta-glucuronidase reaction product export R-6-Hydroxywarfarin, periplasmatic
   R-6-Hydroxywarfarin [cytosol] => R-6-Hydroxywarfarin [periplasm]

936. R-6-Hydroxywarfarin diffusion extracellular to periplasm
   R-6-Hydroxywarfarin [extracellular space] <=> R-6-Hydroxywarfarin [periplasm]

937. R-7-Hydroxy Warfarin Glucuronate diffusion extracellular to periplasm
   R-7-Hydroxy Warfarin Glucuronate [extracellular space] <=> R-7-Hydroxy Warfarin Glucuronate [periplasm]

938. Glucuronate transport in via proton symport R-7-Hydroxy Warfarin Glucuronate, periplasmatic
   R-7-Hydroxy Warfarin Glucuronate [periplasm] + H+ [periplasm] => R-7-Hydroxy Warfarin Glucuronate [cytosol] + H+ [cytosol]

939. beta-glucuronidase reaction product export R-7-Hydroxywarfarin, periplasmatic
   R-7-Hydroxywarfarin [cytosol] => R-7-Hydroxywarfarin [periplasm]

940. R-7-Hydroxywarfarin diffusion extracellular to periplasm
   R-7-Hydroxywarfarin [extracellular space] <=> R-7-Hydroxywarfarin [periplasm]

941. R-8-Hydroxywarfarin Glucuronate diffusion extracellular to periplasm
   R-8-Hydroxywarfarin Glucuronate [extracellular space] <=> R-8-Hydroxywarfarin Glucuronate [periplasm]

942. Glucuronate transport in via proton symport R-8-Hydroxywarfarin Glucuronate, periplasmatic
   R-8-Hydroxywarfarin Glucuronate [periplasm] + H+ [periplasm] => R-8-Hydroxywarfarin Glucuronate [cytosol] + H+ [cytosol]

943. beta-glucuronidase reaction product export R-8-Hydroxywarfarin, periplasmatic
   R-8-Hydroxywarfarin [cytosol] => R-8-Hydroxywarfarin [periplasm]

944. R-8-Hydroxywarfarin diffusion extracellular to periplasm
   R-8-Hydroxywarfarin [extracellular space] <=> R-8-Hydroxywarfarin [periplasm]

945. Salicin diffusion extracellular to periplasm
   Salicin [extracellular space] <=> Salicin [periplasm]

946. salicin transport via PEP:Pyr PTS, periplasmatic
   Phosphoenolpyruvate [cytosol] + Salicin [periplasm] => Pyruvate [cytosol] + Salicin 6-phosphate [cytosol]

947. D-glucitol diffusion extracellular to periplasm
   D-glucitol [extracellular space] <=> D-glucitol [periplasm]

948. D sorbitol transport via PEPPyr PTS, periplasmatic
   Phosphoenolpyruvate [cytosol] + D-glucitol [periplasm] => Pyruvate [cytosol] + D-Sorbitol 6-phosphate [cytosol]

949. beta-glucuronidase reaction product export Sb-611855 (Intermediate Of M3), periplasmatic
   Sb-611855 (Intermediate Of M3) [cytosol] => Sb-611855 (Intermediate Of M3) [periplasm]

950. Sb-611855 (Intermediate Of M3) diffusion extracellular to periplasm
   Sb-611855 (Intermediate Of M3) [extracellular space] <=> Sb-611855 (Intermediate Of M3) [periplasm]

951. beta-glucuronidase reaction product export Sb_Y (Intermediate Of M4), periplasmatic
   Sb_Y (Intermediate Of M4) [cytosol] => Sb_Y (Intermediate Of M4) [periplasm]

952. Sb_Y (Intermediate Of M4) diffusion extracellular to periplasm
   Sb_Y (Intermediate Of M4) [extracellular space] <=> Sb_Y (Intermediate Of M4) [periplasm]

953. SCH 488128 diffusion extracellular to periplasm
   SCH 488128 [extracellular space] <=> SCH 488128 [periplasm]

954. Glucuronate transport in via proton symport SCH 488128, periplasmatic
   H+ [periplasm] + SCH 488128 [periplasm] => H+ [cytosol] + SCH 488128 [cytosol]

955. SCH 57871 Glucuronide diffusion extracellular to periplasm
   SCH 57871 Glucuronide [extracellular space] <=> SCH 57871 Glucuronide [periplasm]

956. Glucuronate transport in via proton symport SCH 57871 Glucuronide, periplasmatic
   H+ [periplasm] + SCH 57871 Glucuronide [periplasm] => H+ [cytosol] + SCH 57871 Glucuronide [cytosol]

957. beta-glucuronidase reaction product export SCH 57871, periplasmatic
   SCH 57871 [cytosol] => SCH 57871 [periplasm]

958. SCH 57871 diffusion extracellular to periplasm
   SCH 57871 [extracellular space] <=> SCH 57871 [periplasm]

959. selenite diffusion extracellular to periplasm
   selenite [extracellular space] <=> selenite [periplasm]

960. selenate diffusion extracellular to periplasm
   selenate [extracellular space] <=> selenate [periplasm]

961. D-serine diffusion extracellular to periplasm
   D-serine [extracellular space] <=> D-serine [periplasm]

962. d_Serine transport via proton symport, periplasmatic
   H+ [periplasm] + D-serine [periplasm] <=> H+ [cytosol] + D-serine [cytosol]

963. L-serine diffusion extracellular to periplasm
   L-serine [extracellular space] <=> L-serine [periplasm]

964. Major Facilitator (Mfs) Tcdb:2.A.18.8.1, periplasmatic
   H+ [periplasm] + L-serine [periplasm] => H+ [cytosol] + L-serine [cytosol]

965. Major Facilitator (Mfs) Tcdb:2.A.1.44.1, periplasmatic
   L-serine [periplasm] <=> L-serine [cytosol]

966. Nw 1689 Acyl Glucuronide diffusion extracellular to periplasm
   Nw 1689 Acyl Glucuronide [extracellular space] <=> Nw 1689 Acyl Glucuronide [periplasm]

967. Glucuronate transport in via proton symport Nw 1689 Acyl Glucuronide, periplasmatic
   H+ [periplasm] + Nw 1689 Acyl Glucuronide [periplasm] => H+ [cytosol] + Nw 1689 Acyl Glucuronide [cytosol]

968. beta-glucuronidase reaction product export Nw 1689 (N-Dealkylated Safinamide), periplasmatic
   Nw 1689 (N-Dealkylated Safinamide) [cytosol] => Nw 1689 (N-Dealkylated Safinamide) [periplasm]

969. Nw 1689 (N-Dealkylated Safinamide) diffusion extracellular to periplasm
   Nw 1689 (N-Dealkylated Safinamide) [extracellular space] <=> Nw 1689 (N-Dealkylated Safinamide) [periplasm]

970. Sulfathiazole Glucuronide diffusion extracellular to periplasm
   Sulfathiazole Glucuronide [extracellular space] <=> Sulfathiazole Glucuronide [periplasm]

971. Glucuronate transport in via proton symport Sulfathiazole Glucuronide, periplasmatic
   H+ [periplasm] + Sulfathiazole Glucuronide [periplasm] => H+ [cytosol] + Sulfathiazole Glucuronide [cytosol]

972. beta-glucuronidase reaction product export Sulfathiazole, periplasmatic
   Sulfathiazole [cytosol] => Sulfathiazole [periplasm]

973. Sulfathiazole diffusion extracellular to periplasm
   Sulfathiazole [extracellular space] <=> Sulfathiazole [periplasm]

974. Siroheme diffusion extracellular to periplasm
   Siroheme [extracellular space] <=> Siroheme [periplasm]

975. Siroheme transport via ABC system, periplasmatic
   ATP [cytosol] + H2O [cytosol] + Siroheme [periplasm] => ADP [cytosol] + H+ [cytosol] + phosphate [cytosol] + Siroheme [cytosol]

976. simvastatin-acyl-glucuronide diffusion extracellular to periplasm
   simvastatin-acyl-glucuronide [extracellular space] <=> simvastatin-acyl-glucuronide [periplasm]

977. Glucuronate transport in via proton symport simvastatin-acyl-glucuronide, periplasmatic
   H+ [periplasm] + simvastatin-acyl-glucuronide [periplasm] => H+ [cytosol] + simvastatin-acyl-glucuronide [cytosol]

978. 2-Sulfamoylacetylphenol Glucuronide diffusion extracellular to periplasm
   2-Sulfamoylacetylphenol Glucuronide [extracellular space] <=> 2-Sulfamoylacetylphenol Glucuronide [periplasm]

979. Glucuronate transport in via proton symport 2-Sulfamoylacetylphenol Glucuronide, periplasmatic
   H+ [periplasm] + 2-Sulfamoylacetylphenol Glucuronide [periplasm] => H+ [cytosol] + 2-Sulfamoylacetylphenol Glucuronide [cytosol]

980. beta-glucuronidase reaction product export 2-Sulfamoylacetylphenol, periplasmatic
   2-Sulfamoylacetylphenol [cytosol] => 2-Sulfamoylacetylphenol [periplasm]

981. 2-Sulfamoylacetylphenol diffusion extracellular to periplasm
   2-Sulfamoylacetylphenol [extracellular space] <=> 2-Sulfamoylacetylphenol [periplasm]

982. beta-glucuronidase reaction product export simvastatin dihydroxy acid form, periplasmatic
   simvastatin dihydroxy acid form [cytosol] => simvastatin dihydroxy acid form [periplasm]

983. simvastatin dihydroxy acid form diffusion extracellular to periplasm
   simvastatin dihydroxy acid form [extracellular space] <=> simvastatin dihydroxy acid form [periplasm]

984. SN38 glucuronide diffusion extracellular to periplasm
   SN38 glucuronide [extracellular space] <=> SN38 glucuronide [periplasm]

985. Glucuronate transport in via proton symport SN38 glucuronide, periplasmatic
   H+ [periplasm] + SN38 glucuronide [periplasm] => H+ [cytosol] + SN38 glucuronide [cytosol]

986. beta-glucuronidase reaction product export SN-38 (active metabolite of irinotecan), periplasmatic
   SN-38 [cytosol] => SN-38 [periplasm]

987. SN-38 diffusion extracellular to periplasm
   SN-38 [extracellular space] <=> SN-38 [periplasm]

988. sulfate diffusion extracellular to periplasm
   sulfate [extracellular space] <=> sulfate [periplasm]

989. sulfate transport in via proton symport, periplasmatic
   H+ [periplasm] + sulfate [periplasm] <=> H+ [cytosol] + sulfate [cytosol]

990. sulfate transport via ABC system, periplasmatic, EC 3.6.3.25
   ATP [cytosol] + H2O [cytosol] + sulfate [periplasm] => ADP [cytosol] + H+ [cytosol] + phosphate [cytosol] + sulfate [cytosol]

991. Spermidine diffusion extracellular to periplasm
   Spermidine [extracellular space] <=> Spermidine [periplasm]

992. spermidine transport via ABC system, periplasmatic, EC 3.6.3.31
   ATP [cytosol] + H2O [cytosol] + Spermidine [periplasm] => ADP [cytosol] + H+ [cytosol] + phosphate [cytosol] + Spermidine [cytosol]

993. Sulfinpyrazone Glucuronide diffusion extracellular to periplasm
   Sulfinpyrazone Glucuronide [extracellular space] <=> Sulfinpyrazone Glucuronide [periplasm]

994. Glucuronate transport in via proton symport Sulfinpyrazone Glucuronide, periplasmatic
   H+ [periplasm] + Sulfinpyrazone Glucuronide [periplasm] => H+ [cytosol] + Sulfinpyrazone Glucuronide [cytosol]

995. Sulfinpyrazone Sulfone Glucuronide diffusion extracellular to periplasm
   Sulfinpyrazone Sulfone Glucuronide [extracellular space] <=> Sulfinpyrazone Sulfone Glucuronide [periplasm]

996. Glucuronate transport in via proton symport Sulfinpyrazone Sulfone Glucuronide, periplasmatic
   H+ [periplasm] + Sulfinpyrazone Sulfone Glucuronide [periplasm] => H+ [cytosol] + Sulfinpyrazone Sulfone Glucuronide [cytosol]

997. beta-glucuronidase reaction product export Sulfinpyrazone Sulfone, periplasmatic
   Sulfinpyrazone Sulfone [cytosol] => Sulfinpyrazone Sulfone [periplasm]

998. Sulfinpyrazone Sulfone diffusion extracellular to periplasm
   Sulfinpyrazone Sulfone [extracellular space] <=> Sulfinpyrazone Sulfone [periplasm]

999. beta-glucuronidase reaction product export Sulfinpyrazone, periplasmatic
   Sulfinpyrazone [cytosol] => Sulfinpyrazone [periplasm]

1000. Sulfinpyrazone diffusion extracellular to periplasm
   Sulfinpyrazone [extracellular space] <=> Sulfinpyrazone [periplasm]

1001. Sitagliptin M3 (Ether Glucuronide Conjugate Of A Hydroxylated Derivative) diffusion extracellular to periplasm
   Sitagliptin M3 (Ether Glucuronide Conjugate Of A Hydroxylated Derivative) [extracellular space] <=> Sitagliptin M3 (Ether Glucuronide Conjugate Of A Hydroxylated Derivative) [periplasm]

1002. Glucuronate transport in via proton symport Sitagliptin M3 (Ether Glucuronide Conjugate Of A Hydroxylated Derivative), periplasm... <Preview truncated at 128 characters>
   H+ [periplasm] + Sitagliptin M3 (Ether Glucuronide Conjugate Of A Hydroxylated Derivative) [periplasm] => H+ [cytosol] + Sitagliptin M3 (Ether Glucuronide Conjugate Of A Hydroxylated Derivative) [cytosol]

1003. Sitagliptin M4 (N-Carbomyl Glucuronide Conjugate) diffusion extracellular to periplasm
   Sitagliptin M4 (N-Carbomyl Glucuronide Conjugate) [extracellular space] <=> Sitagliptin M4 (N-Carbomyl Glucuronide Conjugate) [periplasm]

1004. Glucuronate transport in via proton symport Sitagliptin M4 (N-Carbomyl Glucuronide Conjugate), periplasmatic
   H+ [periplasm] + Sitagliptin M4 (N-Carbomyl Glucuronide Conjugate) [periplasm] => H+ [cytosol] + Sitagliptin M4 (N-Carbomyl Glucuronide Conjugate) [cytosol]

1005. beta-glucuronidase reaction product export Sitagliptin, periplasmatic
   Sitagliptin [cytosol] => Sitagliptin [periplasm]

1006. Sitagliptin diffusion extracellular to periplasm
   Sitagliptin [extracellular space] <=> Sitagliptin [periplasm]

1007. Stachyose diffusion extracellular to periplasm
   Stachyose [extracellular space] <=> Stachyose [periplasm]

1008. stachyose transport via ABC system (import), periplasmatic
   ATP [cytosol] + H2O [cytosol] + Stachyose [periplasm] => ADP [cytosol] + H+ [cytosol] + phosphate [cytosol] + Stachyose [cytosol]

1009. Sucrose diffusion extracellular to periplasm
   Sucrose [extracellular space] <=> Sucrose [periplasm]

1010. sucrose transport via PEP:Pyr PTS, periplasmatic
   Phosphoenolpyruvate [cytosol] + Sucrose [periplasm] => Pyruvate [cytosol] + Sucrose 6-phosphate [cytosol]

1011. sulfoacetate diffusion extracellular to periplasm
   sulfoacetate [extracellular space] <=> sulfoacetate [periplasm]

1012. sulfoacetate transport via ABC system, periplasmatic
   ATP [cytosol] + H2O [cytosol] + sulfoacetate [periplasm] => ADP [cytosol] + H+ [cytosol] + phosphate [cytosol] + sulfoacetate [cytosol]

1013. S-4-Hydroxywarfarin Glucuronate diffusion extracellular to periplasm
   S-4-Hydroxywarfarin Glucuronate [extracellular space] <=> S-4-Hydroxywarfarin Glucuronate [periplasm]

1014. Glucuronate transport in via proton symport S-4-Hydroxywarfarin Glucuronate, periplasmatic
   S-4-Hydroxywarfarin Glucuronate [periplasm] + H+ [periplasm] => S-4-Hydroxywarfarin Glucuronate [cytosol] + H+ [cytosol]

1015. beta-glucuronidase reaction product export S-4-Hydroxywarfarin, periplasmatic
   S-4-Hydroxywarfarin [cytosol] => S-4-Hydroxywarfarin [periplasm]

1016. S-4-Hydroxywarfarin diffusion extracellular to periplasm
   S-4-Hydroxywarfarin [extracellular space] <=> S-4-Hydroxywarfarin [periplasm]

1017. S-6-Hydroxywarfarin Glucuronate diffusion extracellular to periplasm
   S-6-Hydroxywarfarin Glucuronate [extracellular space] <=> S-6-Hydroxywarfarin Glucuronate [periplasm]

1018. Glucuronate transport in via proton symport S-6-Hydroxywarfarin Glucuronate, periplasmatic
   S-6-Hydroxywarfarin Glucuronate [periplasm] + H+ [periplasm] => S-6-Hydroxywarfarin Glucuronate [cytosol] + H+ [cytosol]

1019. beta-glucuronidase reaction product export S-6-Hydroxywarfarin, periplasmatic
   S-6-Hydroxywarfarin [cytosol] => S-6-Hydroxywarfarin [periplasm]

1020. S-6-Hydroxywarfarin diffusion extracellular to periplasm
   S-6-Hydroxywarfarin [extracellular space] <=> S-6-Hydroxywarfarin [periplasm]

1021. D-Tagaturonate diffusion extracellular to periplasm
   D-Tagaturonate [extracellular space] <=> D-Tagaturonate [periplasm]

1022. D-Tagaturonate transport via ABC system, periplasmatic
   ATP [cytosol] + H2O [cytosol] + D-Tagaturonate [periplasm] => ADP [cytosol] + H+ [cytosol] + phosphate [cytosol] + D-Tagaturonate [cytosol]

1023. N-(2-Methyl-3-Chlorophenyl)-Anthranilic Acid diffusion extracellular to periplasm
   N-(2-Methyl-3-Chlorophenyl)-Anthranilic Acid [extracellular space] <=> N-(2-Methyl-3-Chlorophenyl)-Anthranilic Acid [periplasm]

1024. Glucuronate transport in via proton symport N-(2-Methyl-3-Chlorophenyl)-Anthranilic Acid, periplasmatic
   H+ [periplasm] + N-(2-Methyl-3-Chlorophenyl)-Anthranilic Acid [periplasm] => H+ [cytosol] + N-(2-Methyl-3-Chlorophenyl)-Anthranilic Acid [cytosol]

1025. Taurine diffusion extracellular to periplasm
   Taurine [extracellular space] <=> Taurine [periplasm]

1026. taurine transport via ABC system, periplasmatic, EC 3.6.3.36
   ATP [cytosol] + H2O [cytosol] + Taurine [periplasm] => ADP [cytosol] + H+ [cytosol] + phosphate [cytosol] + Taurine [cytosol]

1027. Taurocholate diffusion extracellular to periplasm
   taurocholate [extracellular space] <=> taurocholate [periplasm]

1028. taurochenodeoxycholate diffusion extracellular to periplasm
   taurochenodeoxycholate [extracellular space] <=> taurochenodeoxycholate [periplasm]

1029. Taurodeoxycholic acid diffusion extracellular to periplasm
   Taurodeoxycholic acid [extracellular space] <=> Taurodeoxycholic acid [periplasm]

1030. Troglitazone Glucuronide diffusion extracellular to periplasm
   Troglitazone Glucuronide [extracellular space] <=> Troglitazone Glucuronide [periplasm]

1031. Glucuronate transport in via proton symport Troglitazone Glucuronide, periplasmatic
   H+ [periplasm] + Troglitazone Glucuronide [periplasm] => H+ [cytosol] + Troglitazone Glucuronide [cytosol]

1032. beta-glucuronidase reaction product export Troglitazone, periplasmatic
   Troglitazone [cytosol] => Troglitazone [periplasm]

1033. Troglitazone diffusion extracellular to periplasm
   Troglitazone [extracellular space] <=> Troglitazone [periplasm]

1034. Tetrahydrofolate secretion, periplasmatic
   5,6,7,8-Tetrahydrofolate [cytosol] => 5,6,7,8-Tetrahydrofolate [periplasm]

1035. 5,6,7,8-Tetrahydrofolate diffusion extracellular to periplasm
   5,6,7,8-Tetrahydrofolate [extracellular space] <=> 5,6,7,8-Tetrahydrofolate [periplasm]

1036. Thiamin diffusion extracellular to periplasm
   Thiamin [extracellular space] <=> Thiamin [periplasm]

1037. thiamine transport via ABC system, periplasmatic
   ATP [cytosol] + H2O [cytosol] + Thiamin [periplasm] => ADP [cytosol] + H+ [cytosol] + phosphate [cytosol] + Thiamin [cytosol]

1038. Thiamine Transport in via Proton Antiport, periplasmatic
   H+ [cytosol] + Thiamin [periplasm] <=> H+ [periplasm] + Thiamin [cytosol]

1039. L-threonine diffusion extracellular to periplasm
   L-threonine [extracellular space] <=> L-threonine [periplasm]

1040. L-threonine reversible transport via proton symport, periplasmatic
   H+ [periplasm] + L-threonine [periplasm] <=> H+ [cytosol] + L-threonine [cytosol]

1041. beta-glucuronidase reaction product export thiomethyl-sulphoxide-conjugate-acetaminophen, periplasmatic
   thiomethyl-sulphoxide-conjugate-acetaminophen [cytosol] => thiomethyl-sulphoxide-conjugate-acetaminophen [periplasm]

1042. thiomethyl-sulphoxide-conjugate-acetaminophen diffusion extracellular to periplasm
   thiomethyl-sulphoxide-conjugate-acetaminophen [extracellular space] <=> thiomethyl-sulphoxide-conjugate-acetaminophen [periplasm]

1043. Thymidine diffusion extracellular to periplasm
   Thymidine [extracellular space] <=> Thymidine [periplasm]

1044. Thymidine Transport in via Proton Symport Reversible, periplasmatic
   H+ [periplasm] + Thymidine [periplasm] <=> H+ [cytosol] + Thymidine [cytosol]

1045. beta-glucuronidase reaction product export Tolfenamic Acid 1A, periplasmatic
   Tolfenamic Acid 1A [cytosol] => Tolfenamic Acid 1A [periplasm]

1046. Tolfenamic Acid 1A diffusion extracellular to periplasm
   Tolfenamic Acid 1A [extracellular space] <=> Tolfenamic Acid 1A [periplasm]

1047. beta-glucuronidase reaction product export Tolfenamic Acid 1B, periplasmatic
   Tolfenamic Acid 1B [cytosol] => Tolfenamic Acid 1B [periplasm]

1048. Tolfenamic Acid 1B diffusion extracellular to periplasm
   Tolfenamic Acid 1B [extracellular space] <=> Tolfenamic Acid 1B [periplasm]

1049. beta-glucuronidase reaction product export Tolfenamic Acid 1X, periplasmatic
   Tolfenamic Acid 1X [cytosol] => Tolfenamic Acid 1X [periplasm]

1050. Tolfenamic Acid 1X diffusion extracellular to periplasm
   Tolfenamic Acid 1X [extracellular space] <=> Tolfenamic Acid 1X [periplasm]

1051. beta-glucuronidase reaction product export Tolfenamic Acid 2A, periplasmatic
   Tolfenamic Acid 2A [cytosol] => Tolfenamic Acid 2A [periplasm]

1052. Tolfenamic Acid 2A diffusion extracellular to periplasm
   Tolfenamic Acid 2A [extracellular space] <=> Tolfenamic Acid 2A [periplasm]

1053. beta-glucuronidase reaction product export Tolfenamic Acid 2, periplasmatic
   Tolfenamic Acid 2 [cytosol] => Tolfenamic Acid 2 [periplasm]

1054. Tolfenamic Acid 2 diffusion extracellular to periplasm
   Tolfenamic Acid 2 [extracellular space] <=> Tolfenamic Acid 2 [periplasm]

1055. beta-glucuronidase reaction product export Tolfenamic Acid 3, periplasmatic
   Tolfenamic Acid 3 [cytosol] => Tolfenamic Acid 3 [periplasm]

1056. Tolfenamic Acid 3 diffusion extracellular to periplasm
   Tolfenamic Acid 3 [extracellular space] <=> Tolfenamic Acid 3 [periplasm]

1057. beta-glucuronidase reaction product export Tolfenamic Acid 4, periplasmatic
   Tolfenamic Acid 4 [cytosol] => Tolfenamic Acid 4 [periplasm]

1058. Tolfenamic Acid 4 diffusion extracellular to periplasm
   Tolfenamic Acid 4 [extracellular space] <=> Tolfenamic Acid 4 [periplasm]

1059. N-(2-Hydroxymethyl-3-Chlorophenyl)-Anthranilic Acid  diffusion extracellular to periplasm
   N-(2-Hydroxymethyl-3-Chlorophenyl)-Anthranilic Acid [extracellular space] <=> N-(2-Hydroxymethyl-3-Chlorophenyl)-Anthranilic Acid [periplasm]

1060. Glucuronate transport in via proton symport N-(2-Hydroxymethyl-3-Chlorophenyl)-Anthranilic Acid, periplasmatic
   H+ [periplasm] + N-(2-Hydroxymethyl-3-Chlorophenyl)-Anthranilic Acid [periplasm] => H+ [cytosol] + N-(2-Hydroxymethyl-3-Chlorophenyl)-Anthranilic Acid [cytosol]

1061. N-(2-Hydroxymethyl-3-Chloro-4-Hydroxyphenyl)-Anthranilic Acid  diffusion extracellular to periplasm
   N-(2-Hydroxymethyl-3-Chloro-4-Hydroxyphenyl)-Anthranilic Acid [extracellular space] <=> N-(2-Hydroxymethyl-3-Chloro-4-Hydroxyphenyl)-Anthranilic Acid [periplasm]

1062. Glucuronate transport in via proton symport N-(2-Hydroxymethyl-3-Chloro-4-Hydroxyphenyl)-Anthranilic Acid, periplasmatic
   H+ [periplasm] + N-(2-Hydroxymethyl-3-Chloro-4-Hydroxyphenyl)-Anthranilic Acid [periplasm] => H+ [cytosol] + N-(2-Hydroxymethyl-3-Chloro-4-Hydroxyphenyl)-Anthranilic Acid [cytosol]

1063. N-(2-Formyl-3-Chlorophenyl) Anthranilic Acid  diffusion extracellular to periplasm
   N-(2-Formyl-3-Chlorophenyl) Anthranilic Acid [extracellular space] <=> N-(2-Formyl-3-Chlorophenyl) Anthranilic Acid [periplasm]

1064. Glucuronate transport in via proton symport N-(2-Formyl-3-Chlorophenyl) Anthranilic Acid, periplasmatic
   H+ [periplasm] + N-(2-Formyl-3-Chlorophenyl) Anthranilic Acid [periplasm] => H+ [cytosol] + N-(2-Formyl-3-Chlorophenyl) Anthranilic Acid [cytosol]

1065. Tolfenamic Acid M4A diffusion extracellular to periplasm
   Tolfenamic Acid M4A [extracellular space] <=> Tolfenamic Acid M4A [periplasm]

1066. Glucuronate transport in via proton symport Tolfenamic Acid M4A, periplasmatic
   H+ [periplasm] + Tolfenamic Acid M4A [periplasm] => H+ [cytosol] + Tolfenamic Acid M4A [cytosol]

1067. N-(2-Methyl-3- Chloro-4-Hydroxyphenyl)-Anthranilic Acid  diffusion extracellular to periplasm
   N-(2-Methyl-3- Chloro-4-Hydroxyphenyl)-Anthranilic Acid [extracellular space] <=> N-(2-Methyl-3- Chloro-4-Hydroxyphenyl)-Anthranilic Acid [periplasm]

1068. Glucuronate transport in via proton symport N-(2-Methyl-3- Chloro-4-Hydroxyphenyl)-Anthranilic Acid, periplasmatic
   H+ [periplasm] + N-(2-Methyl-3- Chloro-4-Hydroxyphenyl)-Anthranilic Acid [periplasm] => H+ [cytosol] + N-(2-Methyl-3- Chloro-4-Hydroxyphenyl)-Anthranilic Acid [cytosol]

1069. Tolfenamic Acid M5A diffusion extracellular to periplasm
   Tolfenamic Acid M5A [extracellular space] <=> Tolfenamic Acid M5A [periplasm]

1070. Glucuronate transport in via proton symport Tolfenamic Acid M5A, periplasmatic
   H+ [periplasm] + Tolfenamic Acid M5A [periplasm] => H+ [cytosol] + Tolfenamic Acid M5A [cytosol]

1071. Tolfenamic Acid M5B diffusion extracellular to periplasm
   Tolfenamic Acid M5B [extracellular space] <=> Tolfenamic Acid M5B [periplasm]

1072. Glucuronate transport in via proton symport Tolfenamic Acid M5B, periplasmatic
   H+ [periplasm] + Tolfenamic Acid M5B [periplasm] => H+ [cytosol] + Tolfenamic Acid M5B [cytosol]

1073. N-(2-Methyl-3-Chloro-5-Hydroxyphenyl)-Anthranilic Acid  diffusion extracellular to periplasm
   N-(2-Methyl-3-Chloro-5-Hydroxyphenyl)-Anthranilic Acid [extracellular space] <=> N-(2-Methyl-3-Chloro-5-Hydroxyphenyl)-Anthranilic Acid [periplasm]

1074. Glucuronate transport in via proton symport N-(2-Methyl-3-Chloro-5-Hydroxyphenyl)-Anthranilic Acid, periplasmatic
   H+ [periplasm] + N-(2-Methyl-3-Chloro-5-Hydroxyphenyl)-Anthranilic Acid [periplasm] => H+ [cytosol] + N-(2-Methyl-3-Chloro-5-Hydroxyphenyl)-Anthranilic Acid [cytosol]

1075. beta-glucuronidase reaction product export N-(2-Methyl-3-Chloro-5-Hydroxyphenyl)-Anthranilic Acid, periplasmatic
   N-(2-Methyl-3-Chloro-5-Hydroxyphenyl)-Anthranilic Acid [cytosol] => N-(2-Methyl-3-Chloro-5-Hydroxyphenyl)-Anthranilic Acid [periplasm]

1076. N-(2-Carboxy-3-Chlorophenyl)-Anthranilic Acid  diffusion extracellular to periplasm
   N-(2-Carboxy-3-Chlorophenyl)-Anthranilic Acid [extracellular space] <=> N-(2-Carboxy-3-Chlorophenyl)-Anthranilic Acid [periplasm]

1077. Glucuronate transport in via proton symport N-(2-Carboxy-3-Chlorophenyl)-Anthranilic Acid, periplasmatic
   H+ [periplasm] + N-(2-Carboxy-3-Chlorophenyl)-Anthranilic Acid [periplasm] => H+ [cytosol] + N-(2-Carboxy-3-Chlorophenyl)-Anthranilic Acid [cytosol]

1078. N-(2-Methyl-3-Chloro-4-Metoxyphenyl)-Anthranilic Acid  diffusion extracellular to periplasm
   N-(2-Methyl-3-Chloro-4-Metoxyphenyl)-Anthranilic Acid [extracellular space] <=> N-(2-Methyl-3-Chloro-4-Metoxyphenyl)-Anthranilic Acid [periplasm]

1079. Glucuronate transport in via proton symport N-(2-Methyl-3-Chloro-4-Metoxyphenyl)-Anthranilic Acid, periplasmatic
   H+ [periplasm] + N-(2-Methyl-3-Chloro-4-Metoxyphenyl)-Anthranilic Acid [periplasm] => H+ [cytosol] + N-(2-Methyl-3-Chloro-4-Metoxyphenyl)-Anthranilic Acid [cytosol]

1080. beta-glucuronidase reaction product export Tolfenamic Acid, periplasmatic
   Tolfenamic Acid [cytosol] => Tolfenamic Acid [periplasm]

1081. Tolfenamic Acid diffusion extracellular to periplasm
   Tolfenamic Acid [extracellular space] <=> Tolfenamic Acid [periplasm]

1082. Telmisartan Glucuronide diffusion extracellular to periplasm
   Telmisartan Glucuronide [extracellular space] <=> Telmisartan Glucuronide [periplasm]

1083. Glucuronate transport in via proton symport Telmisartan Glucuronide, periplasmatic
   H+ [periplasm] + Telmisartan Glucuronide [periplasm] => H+ [cytosol] + Telmisartan Glucuronide [cytosol]

1084. beta-glucuronidase reaction product export Telmisartan, periplasmatic
   Telmisartan [cytosol] => Telmisartan [periplasm]

1085. Telmisartan diffusion extracellular to periplasm
   Telmisartan [extracellular space] <=> Telmisartan [periplasm]

1086. beta-glucuronidase reaction product export thiomethyl-conjugate-acetaminophen, periplasmatic
   thiomethyl-conjugate-acetaminophen [cytosol] => thiomethyl-conjugate-acetaminophen [periplasm]

1087. thiomethyl-conjugate-acetaminophen diffusion extracellular to periplasm
   thiomethyl-conjugate-acetaminophen [extracellular space] <=> thiomethyl-conjugate-acetaminophen [periplasm]

1088. Trimethylamine N-oxide diffusion extracellular to periplasm
   Trimethylamine N-oxide [extracellular space] <=> Trimethylamine N-oxide [periplasm]

1089. trimethylamine diffusion extracellular to periplasm
   trimethylamine [extracellular space] <=> trimethylamine [periplasm]

1090. Tolcapone N-Acetyl Amino Glucuronide diffusion extracellular to periplasm
   Tolcapone N-Acetyl Amino Glucuronide [extracellular space] <=> Tolcapone N-Acetyl Amino Glucuronide [periplasm]

1091. Glucuronate transport in via proton symport Tolcapone N-Acetyl Amino Glucuronide, periplasmatic
   H+ [periplasm] + Tolcapone N-Acetyl Amino Glucuronide [periplasm] => H+ [cytosol] + Tolcapone N-Acetyl Amino Glucuronide [cytosol]

1092. beta-glucuronidase reaction product export Tolcapone N-Acetyl Amino Metabolite, periplasmatic
   Tolcapone N-Acetyl Amino Metabolite [cytosol] => Tolcapone N-Acetyl Amino Metabolite [periplasm]

1093. Tolcapone N-Acetyl Amino Metabolite diffusion extracellular to periplasm
   Tolcapone N-Acetyl Amino Metabolite [extracellular space] <=> Tolcapone N-Acetyl Amino Metabolite [periplasm]

1094. Tolcapone Amine Glucuronide diffusion extracellular to periplasm
   Tolcapone Amine Glucuronide [extracellular space] <=> Tolcapone Amine Glucuronide [periplasm]

1095. Glucuronate transport in via proton symport Tolcapone Amine Glucuronide, periplasmatic
   H+ [periplasm] + Tolcapone Amine Glucuronide [periplasm] => H+ [cytosol] + Tolcapone Amine Glucuronide [cytosol]

1096. beta-glucuronidase reaction product export Tolcapone Amine Derivative, periplasmatic
   Tolcapone Amine Derivative [cytosol] => Tolcapone Amine Derivative [periplasm]

1097. Tolcapone Amine Derivative diffusion extracellular to periplasm
   Tolcapone Amine Derivative [extracellular space] <=> Tolcapone Amine Derivative [periplasm]

1098. Tolcapone 3-Beta-D-Glucuronide diffusion extracellular to periplasm
   Tolcapone 3-Beta-D-Glucuronide [extracellular space] <=> Tolcapone 3-Beta-D-Glucuronide [periplasm]

1099. Glucuronate transport in via proton symport Tolcapone 3-Beta-D-Glucuronide, periplasmatic
   H+ [periplasm] + Tolcapone 3-Beta-D-Glucuronide [periplasm] => H+ [cytosol] + Tolcapone 3-Beta-D-Glucuronide [cytosol]

1100. beta-glucuronidase reaction product export Tolcapone?Ñ?è, periplasmatic
   Tolcapone [cytosol] => Tolcapone [periplasm]

1101. Tolcapone?Ñ?è diffusion extracellular to periplasm
   Tolcapone [extracellular space] <=> Tolcapone [periplasm]

1102. beta-glucuronidase reaction product export Tempol Hydroxylamine, periplasmatic
   Tempol Hydroxylamine [cytosol] => Tempol Hydroxylamine [periplasm]

1103. Tempol Hydroxylamine diffusion extracellular to periplasm
   Tempol Hydroxylamine [extracellular space] <=> Tempol Hydroxylamine [periplasm]

1104. Tempol 1-O-Glucuronide And 4-O-Glucoside diffusion extracellular to periplasm
   Tempol 1-O-Glucuronide And 4-O-Glucoside [extracellular space] <=> Tempol 1-O-Glucuronide And 4-O-Glucoside [periplasm]

1105. Glucuronate transport in via proton symport Tempol 1-O-Glucuronide And 4-O-Glucoside, periplasmatic
   H+ [periplasm] + Tempol 1-O-Glucuronide And 4-O-Glucoside [periplasm] => H+ [cytosol] + Tempol 1-O-Glucuronide And 4-O-Glucoside [cytosol]

1106. Tempol 4-O-Glucuronide diffusion extracellular to periplasm
   Tempol 4-O-Glucuronide [extracellular space] <=> Tempol 4-O-Glucuronide [periplasm]

1107. Glucuronate transport in via proton symport Tempol 4-O-Glucuronide, periplasmatic
   H+ [periplasm] + Tempol 4-O-Glucuronide [periplasm] => H+ [cytosol] + Tempol 4-O-Glucuronide [cytosol]

1108. beta-glucuronidase reaction product export Tempol 4-O-Glucoside, periplasmatic
   Tempol 4-O-Glucoside [cytosol] => Tempol 4-O-Glucoside [periplasm]

1109. Tempol 4-O-Glucoside diffusion extracellular to periplasm
   Tempol 4-O-Glucoside [extracellular space] <=> Tempol 4-O-Glucoside [periplasm]

1110. Trehalose diffusion extracellular to periplasm
   Trehalose [extracellular space] <=> Trehalose [periplasm]

1111. trehalose transport via PEP:Pyr PTS, periplasmatic, EC 2.7.1.69
   Phosphoenolpyruvate [cytosol] + Trehalose [periplasm] => Pyruvate [cytosol] + alpha,alpha-Trehalose 6-phosphate [cytosol]

1112. L-tryptophan diffusion extracellular to periplasm
   L-tryptophan [extracellular space] <=> L-tryptophan [periplasm]

1113. L-tryptophan reversible transport via proton symport, periplasmatic
   H+ [periplasm] + L-tryptophan [periplasm] <=> H+ [cytosol] + L-tryptophan [cytosol]

1114. thiomethyl-sulphoxide-acetaminophen-glucuronide diffusion extracellular to periplasm
   thiomethyl-sulphoxide-acetaminophen-glucuronide [extracellular space] <=> thiomethyl-sulphoxide-acetaminophen-glucuronide [periplasm]

1115. Glucuronate transport in via proton symport thiomethyl-sulphoxide-acetaminophen-glucuronide, periplasmatic
   H+ [periplasm] + thiomethyl-sulphoxide-acetaminophen-glucuronide [periplasm] => H+ [cytosol] + thiomethyl-sulphoxide-acetaminophen-glucuronide [cytosol]

1116. thiosulfate(2-) diffusion extracellular to periplasm
   thiosulfate(2-) [extracellular space] <=> thiosulfate(2-) [periplasm]

1117. thiosulfate transport via ABC system, periplasmatic, EC 3.6.3.25
   ATP [cytosol] + H2O [cytosol] + thiosulfate(2-) [periplasm] => ADP [cytosol] + H+ [cytosol] + phosphate [cytosol] + thiosulfate(2-) [cytosol]

1118. tetradecanoate (n-C14:0) diffusion extracellular to periplasm
   tetradecanoate (n-C14:0) [extracellular space] <=> tetradecanoate (n-C14:0) [periplasm]

1119. Tetradecanoate transport via proton symport, periplasmatic
   H+ [periplasm] + tetradecanoate (n-C14:0) [periplasm] => H+ [cytosol] + tetradecanoate (n-C14:0) [cytosol]

1120. L-tyrosine diffusion extracellular to periplasm
   L-tyrosine [extracellular space] <=> L-tyrosine [periplasm]

1121. L-tyrosine reversible transport via proton symport, periplasmatic
   H+ [periplasm] + L-tyrosine [periplasm] <=> H+ [cytosol] + L-tyrosine [cytosol]

1122. uracil diffusion extracellular to periplasm
   uracil [extracellular space] <=> uracil [periplasm]

1123. uracil transport in via proton symport, periplasmatic
   H+ [periplasm] + uracil [periplasm] => H+ [cytosol] + uracil [cytosol]

1124. Uridine diffusion extracellular to periplasm
   Uridine [extracellular space] <=> Uridine [periplasm]

1125. Uridine Transport in via Proton Symport Reversible, periplasmatic
   H+ [periplasm] + Uridine [periplasm] <=> H+ [cytosol] + Uridine [cytosol]

1126. L-valine diffusion extracellular to periplasm
   L-valine [extracellular space] <=> L-valine [periplasm]

1127. L-valine transport via ABC system, periplasmatic
   ATP [cytosol] + H2O [cytosol] + L-valine [periplasm] => ADP [cytosol] + H+ [cytosol] + phosphate [cytosol] + L-valine [cytosol]

1128. L-valine reversible transport via proton symport, periplasmatic
   H+ [periplasm] + L-valine [periplasm] <=> H+ [cytosol] + L-valine [cytosol]

1129. Xanthine diffusion extracellular to periplasm
   Xanthine [extracellular space] <=> Xanthine [periplasm]

1130. xanthine transport in via proton symport, periplasmatic
   H+ [periplasm] + Xanthine [periplasm] => H+ [cytosol] + Xanthine [cytosol]

1131. xanthosine diffusion extracellular to periplasm
   xanthosine [extracellular space] <=> xanthosine [periplasm]

1132. Xanthosine transport via proton symport (periplasm), periplasmatic
   H+ [periplasm] + xanthosine [periplasm] <=> H+ [cytosol] + xanthosine [cytosol]

1133. aldehydo-D-xylose diffusion extracellular to periplasm
   aldehydo-D-xylose [extracellular space] <=> aldehydo-D-xylose [periplasm]

1134. D-xylose transport via ABC system, periplasmatic
   ATP [cytosol] + H2O [cytosol] + aldehydo-D-xylose [periplasm] => ADP [cytosol] + H+ [cytosol] + phosphate [cytosol] + aldehydo-D-xylose [cytosol]

1135. D-Xylose Reversible Transport, periplasmatic
   aldehydo-D-xylose [periplasm] <=> aldehydo-D-xylose [cytosol]

1136. Zinc diffusion extracellular to periplasm
   Zinc [extracellular space] <=> Zinc [periplasm]

1137. zinc transport via ABC system, periplasmatic, EC 3.6.3.5
   ATP [cytosol] + H2O [cytosol] + Zinc [periplasm] => ADP [cytosol] + H+ [cytosol] + phosphate [cytosol] + Zinc [cytosol]

Subsystem: Transport, periplasmatic